AGORA2 Enterococcus faecalis SF339: Galactose metabolism
Organism: Enterococcus faecalis SF339
10 reactions and 15 genes.

1. 6-phospho-beta-galactosidase, EC 3.2.1.85
   H2O + Lactose 6-phosphate ⇌ 6-Phospho-D-galactose + D-glucose  (cytosol)

2. 6-phospho-beta-galactosidase, EC 3.2.1.85
   H2O + Lactose 6-phosphate ⇌ 6-Phospho-D-galactose + beta D-glucose  (cytosol)
   Genes: WOG_RS06835

3. galactose-6-phosphate isomerase, EC 5.3.1.26
   6-Phospho-D-galactose ⇌ D-Tagatose 6-phosphate  (cytosol)
   Genes: WOG_RS06805 or WOG_RS06810

4. b-galactosidase, EC 3.2.1.23
   H2O + Lactose → D-Galactose + D-glucose  (cytosol)
   Genes: WOG_RS12435

5. Galactokinase, EC 2.7.1.6
   ATP + D-Galactose → ADP + D-galactopyranose 1-phosphate + H+  (cytosol)
   Genes: WOG_RS09135

6. Galactose-1-Phosphate Uridylyltransferase, EC 2.7.7.10, 2.7.7.64
   D-galactopyranose 1-phosphate + H+ + UTP ⇌ Diphosphate + UDP-D-galactose(2-)  (cytosol)
   Genes: WOG_RS09145 or WOG_RS16875

7. UDPglucose 4-Epimerase, EC 5.1.3.2
   UDPglucose ⇌ UDP-D-galactose(2-)  (cytosol)
   Genes: WOG_RS14085 or WOG_RS09140 or WOG_RS07020 or WOG_RS16880

8. UDPglucose-Hexose-1-Phosphate Uridylyltransferase, EC 2.7.7.12
   D-galactopyranose 1-phosphate + UDPglucose ⇌ D-Glucose 1-phosphate + UDP-D-galactose(2-)  (cytosol)

9. UTP-Glucose-1-Phosphate Uridylyltransferase, EC 2.7.7.9
   D-Glucose 1-phosphate + H+ + UTP ⇌ Diphosphate + UDPglucose  (cytosol)
   Genes: WOG_RS12155

10. Tagatose-bisphosphate aldolase, EC 4.1.2.40
   D-Tagatose 1,6-biphosphate ⇌ Dihydroxyacetone phosphate + Glyceraldehyde 3-phosphate  (cytosol)
   Genes: WOG_RS06820 or WOG_RS07305 or WOG_RS12445

Genes: WOG_RS06835, WOG_RS06805, WOG_RS06810, WOG_RS09135, WOG_RS09145, WOG_RS16875, WOG_RS12155, WOG_RS12435, WOG_RS06820, WOG_RS07305, WOG_RS12445, WOG_RS14085, WOG_RS09140, WOG_RS07020, WOG_RS16880